Cardiolipin Biosynthesis CL(18:2(9Z,12Z)/18:0/14:0/16:0) (SMP0657103)

Organism: Rattus norvegicus
Category: Metabolite Pathway / Metabolic
Propagated by homology from SMP0217202

Summary
Cardiolipin (CL) is an important component of the inner mitochondrial membrane where it constitutes about 20% of the total lipid composition. It is essential for the optimal function of numerous enzymes that are involved in mitochondrial energy metabolism (Wikipedia). Cardiolipin biosynthesis occurs mainly in the mitochondria, but there also exists an alternative synthesis route for CDP-diacylglycerol that takes place in the endoplasmic reticulum. This second route may supplement this pathway. All membrane-localized enzymes are coloured dark green in the image. First, dihydroxyacetone phosphate (or glycerone phosphate) from glycolysis is used by the cytosolic enzyme glycerol-3-phosphate dehydrogenase [NAD(+)] to synthesize sn-glycerol 3-phosphate. Second, the mitochondrial outer membrane enzyme glycerol-3-phosphate acyltransferase esterifies an acyl-group to the sn-1 position of sn-glycerol 3-phosphate to form 1-acyl-sn-glycerol 3-phosphate (lysophosphatidic acid or LPA). Third, the enzyme 1-acyl-sn-glycerol-3-phosphate acyltransferase converts LPA into phosphatidic acid (PA or 1,2-diacyl-sn-glycerol 3-phosphate) by esterifying an acyl-group to the sn-2 position of the glycerol backbone. PA is then transferred to the inner mitochondrial membrane to continue cardiolipin synthesis. Fourth, magnesium-dependent phosphatidate cytidylyltransferase catalyzes the conversion of PA into CDP-diacylglycerol. Fifth, CDP-diacylglycerol--glycerol-3-phosphate 3-phosphatidyltransferase synthesizes phosphatidylglycerophosphate (PGP). Sixth, phosphatidylglycerophosphatase and protein-tyrosine phosphatase dephosphorylates PGP to form phosphatidylglycerol (PG). Last, cardiolipin synthase catalyzes the synthesis of cardiolipin by transferring a phosphatidyl group from a second CDP-diacylglycerol to PG. It requires a divalent metal cation cofactor.

References
PMID 15057822, PMID 22673903, PMID 15489334, PMID 15632090